Organism: Saccharomyces cerevisiae S288C
Source: YMDB

Proteins:
Probable 1-acyl-sn-glycerol-3-phosphate acyltransferase (SLC1, YDL052C, P33333); Glycerol-3-phosphate O-acyltransferase 1 (GPT1, YBL011W, P32784); Glycerol-3-phosphate O-acyltransferase 2 (GPT2, YKR067W, P36148); Lysophospholipid acyltransferase (ALE1, YOR175C, Q08548); CDP-diacylglycerol--glycerol-3-phosphate 3-phosphatidyltransferase (PGS1, YCL004W, P25578); Phosphatidate cytidylyltransferase (CDS1, YBR029C, P38221); Cardiolipin synthase (CRD1, YDL142C, Q07560); Lipase 5 (TGL5, YOR081C, Q12043); Lipase 4 (TGL4, YKR089C, P36165); Phosphatidylglycerophosphatase GEP4, mitochondrial (GEP4, YHR100C, P38812); Taz1p (N1NWI7); Cld1p (N1P9W4); Mitochondrial distribution and morphology protein 35 (MDM35, YKL053C-A, O60200); Mitochondrial distribution and morphology protein 10 (MDM10, YAL010C, P18409); Maintenance of mitochondrial morphology protein 1 (MMM1, YLL006W, P41800); Mitochondrial distribution and morphology protein 34 (MDM34, YGL219C, P53083); Phosphatidate cytidylyltransferase, mitochondrial (TAM41, YGR046W, P53230); Protein UPS1, mitochondrial (UPS1, YLR193C, Q05776); Lysophosphatidic acid:oleoyl-CoA acyltransferase 1 (LOA1, YPR139C, Q06508); Mitochondrial distribution and morphology protein 12 (MDM12, YOL009C, Q92328)

Metabolites:
Coenzyme A; Glycerol 3-phosphate; Pyrophosphate; LPA(16:0/0:0); Cytidine triphosphate; Palmityl-CoA; Dihydroxyacetone phosphate; Cytidine monophosphate; NADPH; NADP; hexadec-2-enoyl-CoA; palmitoyl-CoA; hydron; water; phosphate; PA(16:0/16:1(9Z)); CL(14:1(11Z)/15:0/18:1(11Z)/23:1(9Z)); 1-MLCL(0:0/16:0/16:0/16:0); 2-MLCL(16:0/16:0/16:0/0:0); CDP-DG(14:1(11Z)/15:0); CDP-DG(18:1(11Z)/23:1(9Z)); PA(14:1(11Z)/15:0); PGP(16:0/16:0); PG(16:0/16:0); Glycerone phosphate

Reactions of these enzymes among the pathway's metabolites:
1. PA(14:1(11Z)/15:0) + Hydrogen Ion + Cytidine triphosphate => Pyrophosphate + CDP-DG(14:1(11Z)/15:0); enzyme: Phosphatidate cytidylyltransferase (CDS1), Phosphatidate cytidylyltransferase, mitochondrial (TAM41)
2. CDP-DG(14:1(11Z)/15:0) + Glycerol 3-phosphate => PGP(16:0/16:0) + Hydrogen Ion + Cytidine monophosphate; enzyme: CDP-diacylglycerol--glycerol-3-phosphate 3-phosphatidyltransferase (PGS1)
3. PGP(16:0/16:0) + water => phosphate + PG(16:0/16:0); enzyme: Phosphatidylglycerophosphatase GEP4, mitochondrial (GEP4)
4. PG(16:0/16:0) + CDP-DG(18:1(11Z)/23:1(9Z)) => Cytidine monophosphate + Hydrogen Ion + CL(14:1(11Z)/15:0/18:1(11Z)/23:1(9Z)); enzyme: Cardiolipin synthase (CRD1)
5. CL(14:1(11Z)/15:0/18:1(11Z)/23:1(9Z)) => 1-MLCL(0:0/16:0/16:0/16:0); enzyme: Cld1p (N1P9W4)
6. 2-MLCL(16:0/16:0/16:0/0:0) => CL(14:1(11Z)/15:0/18:1(11Z)/23:1(9Z)); enzyme: Taz1p (N1NWI7)

Pathway: Cardiolipin Biosynthesis CL(14:1(11Z)/15:0/18:1(11Z)/23:1(9Z)) (PW009778)